EMBL GEMs Dorea formicigenerans ATCC 27755: Nitrogen metabolism
Organism: Dorea formicigenerans ATCC 27755
4 reactions and 4 genes.
The model file names no subsystems; reactions are grouped by the subsystem or pathway that their identifiers have in BiGG, VMH, KEGG or MetaCyc, so a group may be only a fragment of its pathway.

1. Allantoinase, EC 3.5.2.5
   Allantoin + H2O => Allantoate + H+  (cytosol)
   Genes: allB

2. Carbamate kinase, EC 2.7.2.2
   ATP + CO2 + Ammonium <=> ADP + Carbamoyl phosphate + 2 H+  (cytosol)
   Genes: arcC

3. GLYCL 2, EC 2.1.2.10
   CO2 + 5,10-Methylenetetrahydrofolate + NADH + Ammonium => Glycine + NAD+ + 5,6,7,8-Tetrahydrofolate  (cytosol)
   Genes: gcvT

4. Ureidoglycolate hydrolase, EC 3.5.3.19
   2 H+ + H2O + (-)-Ureidoglycolate => CO2 + Glyoxylate + 2 Ammonium  (cytosol)
   Genes: NQ560_RS04045

Genes: allB, arcC, gcvT, NQ560_RS04045